Pathway: 2-Oxocarboxylic acid metabolism - Buchananella felis
KEGG pathway bfy01210
Organism: Buchananella felis (Prokaryotes > Bacteria > Actinomycetota > Buchananella)
Projected from a reference pathway through KEGG orthologs, so not all of it need apply to this organism.
Only part of this genome's gene assignments is listed here.
Class: Pathway map

Valine/isoleucine biosynthesis, pyruvate => valine / 2-oxobutanoate => isoleucine (module M00019, complete in this genome)
1. Pyruvate => (S)-2-Acetolactate. (S)-2-Acetolactate + CO2 <=> 2 Pyruvate (R00226, EC 2.2.1.6). Catalysed by acetolactate synthase I/III small subunit: ilvN (ABYF36_06985).
2. (S)-2-Acetolactate <=> 3-Hydroxy-3-methyl-2-oxobutanoic acid (R05071, EC 1.1.1.86). Catalysed by ketol-acid reductoisomerase: ilvC (ABYF36_06990).
3. 3-Hydroxy-3-methyl-2-oxobutanoic acid => (R)-2,3-Dihydroxy-3-methylbutanoate. (R)-2,3-Dihydroxy-3-methylbutanoate + NADP+ <=> 3-Hydroxy-3-methyl-2-oxobutanoic acid + NADPH + H+ (R04440, EC 1.1.1.86). Catalysed by ketol-acid reductoisomerase: ilvC.
* Alternative to steps 2-3: (S)-2-Acetolactate => (R)-2,3-Dihydroxy-3-methylbutanoate. (R)-2,3-Dihydroxy-3-methylbutanoate + NADP+ <=> (S)-2-Acetolactate + NADPH + H+ (R04439, EC 1.1.1.86). Catalysed by ketol-acid reductoisomerase: ilvC.
4. (R)-2,3-Dihydroxy-3-methylbutanoate => 3-Methyl-2-oxobutanoic acid. (R)-2,3-Dihydroxy-3-methylbutanoate <=> 3-Methyl-2-oxobutanoic acid + H2O (R04441, EC 4.2.1.9). Catalysed by dihydroxy-acid dehydratase: ilvD (ABYF36_06965).
5. 3-Methyl-2-oxobutanoic acid <=> L-Valine. Reaction R01214.
6. New starting compound: 2-Oxobutanoate => (S)-2-Aceto-2-hydroxybutanoate. Pyruvate + 2-Oxobutanoate <=> (S)-2-Aceto-2-hydroxybutanoate + CO2 (R08648, EC 2.2.1.6). Catalysed by acetolactate synthase I/III small subunit: ilvN.
7. (S)-2-Aceto-2-hydroxybutanoate <=> (R)-3-Hydroxy-3-methyl-2-oxopentanoate (R05069, EC 1.1.1.86). Catalysed by ketol-acid reductoisomerase: ilvC.
8. (R)-3-Hydroxy-3-methyl-2-oxopentanoate => (R)-2,3-Dihydroxy-3-methylpentanoate. (R)-2,3-Dihydroxy-3-methylpentanoate + NADP+ <=> (R)-3-Hydroxy-3-methyl-2-oxopentanoate + NADPH + H+ (R05068, EC 1.1.1.86). Catalysed by ketol-acid reductoisomerase: ilvC.
9. (R)-2,3-Dihydroxy-3-methylpentanoate => (S)-3-Methyl-2-oxopentanoic acid. (R)-2,3-Dihydroxy-3-methylpentanoate <=> (S)-3-Methyl-2-oxopentanoic acid + H2O (R05070, EC 4.2.1.9). Catalysed by dihydroxy-acid dehydratase: ilvD.
10. (S)-3-Methyl-2-oxopentanoic acid <=> L-Isoleucine. Reaction R02199.

Citrate cycle, first carbon oxidation, oxaloacetate => 2-oxoglutarate (module M00010, complete in this genome)
1. Oxaloacetate + Acetyl-CoA => Citrate. Reaction R00351.
2. Citrate => Isocitrate. Citrate <=> cis-Aconitate + H2O (R01325, EC 4.2.1.3). Catalysed by aconitate hydratase A / 2-methylisocitrate dehydratase: acnA (ABYF36_08260). Then: Isocitrate <=> cis-Aconitate + H2O (R01900, EC 4.2.1.3). Catalysed by aconitate hydratase A / 2-methylisocitrate dehydratase: acnA. Alternatively: Citrate <=> Isocitrate (R01324, EC 4.2.1.3). Catalysed by aconitate hydratase A / 2-methylisocitrate dehydratase: acnA.
3. Isocitrate => 2-Oxoglutarate. Reaction R01899 then R00268 or R00267 or R00709.

Leucine biosynthesis, 2-oxoisovalerate => 2-oxoisocaproate (module M00432, complete in this genome)
1. 3-Methyl-2-oxobutanoic acid + Acetyl-CoA => alpha-Isopropylmalate. alpha-Isopropylmalate + CoA <=> Acetyl-CoA + 3-Methyl-2-oxobutanoic acid + H2O (R01213, EC 2.3.3.13). Catalysed by 2-isopropylmalate synthase: leuA (ABYF36_01290).
2. alpha-Isopropylmalate => (2R,3S)-3-Isopropylmalate. alpha-Isopropylmalate <=> 2-Isopropylmaleate + H2O (R03968, EC 4.2.1.33). Catalysed by 3-isopropylmalate/(R)-2-methylmalate dehydratase large subunit: leuC (ABYF36_07095); 3-isopropylmalate/(R)-2-methylmalate dehydratase small subunit: leuD (ABYF36_07100). Then: (2R,3S)-3-Isopropylmalate <=> 2-Isopropylmaleate + H2O (R04001, EC 4.2.1.33). Catalysed by 3-isopropylmalate/(R)-2-methylmalate dehydratase large subunit: leuC; 3-isopropylmalate/(R)-2-methylmalate dehydratase small subunit: leuD.
3. (2R,3S)-3-Isopropylmalate => 4-Methyl-2-oxopentanoate. Reaction R04426 then R01652.

Further reactions
* N-Acetyl-L-glutamate => N-Acetyl-L-glutamate 5-phosphate. ATP + N-Acetyl-L-glutamate <=> ADP + N-Acetyl-L-glutamate 5-phosphate (R02649, EC 2.7.2.8). Catalysed by acetylglutamate kinase: argB (ABYF36_00405).
* N-Acetyl-L-glutamate 5-phosphate => N-Acetyl-L-glutamate 5-semialdehyde. N-Acetyl-L-glutamate 5-semialdehyde + Orthophosphate + NADP+ <=> N-Acetyl-L-glutamate 5-phosphate + NADPH + H+ (R03443, EC 1.2.1.38). Catalysed by N-acetyl-gamma-glutamyl-phosphate reductase: argC (ABYF36_00415).
* (R)-2-Methylmalate => 2-Methylmaleate. (R)-2-Methylmalate <=> 2-Methylmaleate + H2O (R03896, EC 4.2.1.35). Catalysed by 3-isopropylmalate/(R)-2-methylmalate dehydratase large subunit: leuC; 3-isopropylmalate/(R)-2-methylmalate dehydratase small subunit: leuD.
* 2-Methylmaleate => D-erythro-3-Methylmalate. 2-Methylmaleate + H2O <=> D-erythro-3-Methylmalate (R03898, EC 4.2.1.35). Catalysed by 3-isopropylmalate/(R)-2-methylmalate dehydratase large subunit: leuC; 3-isopropylmalate/(R)-2-methylmalate dehydratase small subunit: leuD.
* 2-Oxoglutarate => Succinyl-CoA. 2-Oxoglutarate + CoA + NAD+ <=> Succinyl-CoA + CO2 + NADH + H+ (R08549, EC 1.2.1.105). Catalysed by dihydrolipoyl dehydrogenase: lpdA (ABYF36_00095).
* 2-Oxoadipate => Glutaryl-CoA. 2-Oxoadipate + CoA + NAD+ <=> Glutaryl-CoA + CO2 + NADH + H+ (R01933, EC 1.2.1.-). Catalysed by dihydrolipoyl dehydrogenase: lpdA.
* Pyruvate => Acetyl-CoA. Pyruvate + CoA + NAD+ <=> Acetyl-CoA + CO2 + NADH + H+ (R00209, EC 1.2.1.104). Catalysed by pyruvate dehydrogenase E1 component: aceE (ABYF36_00525); dihydrolipoyl dehydrogenase: lpdA; pyruvate dehydrogenase E2 component (dihydrolipoyllysine-residue acetyltransferase): sucB (ABYF36_00100).
* 3-Methyl-2-oxobutanoic acid => 2-Methylpropanoyl-CoA. 3-Methyl-2-oxobutanoic acid + CoA + NAD+ <=> 2-Methylpropanoyl-CoA + CO2 + NADH + H+ (R01210, EC 1.2.1.25). Catalysed by 2-oxoisovalerate dehydrogenase E1 component subunit beta: ABYF36_04150; dihydrolipoyl dehydrogenase: lpdA.
* (S)-3-Methyl-2-oxopentanoic acid => (S)-2-Methylbutanoyl-CoA. (S)-3-Methyl-2-oxopentanoic acid + CoA + NAD+ <=> (S)-2-Methylbutanoyl-CoA + CO2 + NADH + H+ (R03171, EC 1.2.1.25). Catalysed by 2-oxoisovalerate dehydrogenase E1 component subunit beta: ABYF36_04150; dihydrolipoyl dehydrogenase: lpdA.
* alpha-Isopropylmalate => (2R,3S)-3-Isopropylmalate. (2R,3S)-3-Isopropylmalate <=> alpha-Isopropylmalate (R10170, EC 4.2.1.33). Catalysed by 3-isopropylmalate/(R)-2-methylmalate dehydratase large subunit: leuC; 3-isopropylmalate/(R)-2-methylmalate dehydratase small subunit: leuD.
* 4-Methyl-2-oxopentanoate => 3-Methylbutanoyl-CoA. 4-Methyl-2-oxopentanoate + CoA + NAD+ <=> 3-Methylbutanoyl-CoA + CO2 + NADH + H+ (R01651, EC 1.2.1.25). Catalysed by 2-oxoisovalerate dehydrogenase E1 component subunit beta: ABYF36_04150; dihydrolipoyl dehydrogenase: lpdA.
* 2-(2'-Methylthio)ethylmalic acid <=> 3-(2'-Methylthio)ethylmalic acid (R08620, EC 4.2.1.170). Catalysed by 3-isopropylmalate/(R)-2-methylmalate dehydratase large subunit: leuC.
* 2-(3'-Methylthio)propylmalic acid <=> 3-(3'-Methylthio)propylmalic acid (R08624, EC 4.2.1.170). Catalysed by 3-isopropylmalate/(R)-2-methylmalate dehydratase large subunit: leuC.
* 2-(4'-Methylthio)butylmalic acid <=> 3-(4'-Methylthio)butylmalic acid (R08628, EC 4.2.1.170). Catalysed by 3-isopropylmalate/(R)-2-methylmalate dehydratase large subunit: leuC.
* 2-(5'-Methylthio)pentylmalic acid <=> 3-(5'-Methylthio)pentylmalic acid (R08634, EC 4.2.1.170). Catalysed by 3-isopropylmalate/(R)-2-methylmalate dehydratase large subunit: leuC.
* 2-(6'-Methylthio)hexylmalic acid <=> 3-(6'-Methylthio)hexylmalic acid (R08641, EC 4.2.1.170). Catalysed by 3-isopropylmalate/(R)-2-methylmalate dehydratase large subunit: leuC.
* 2-(7'-Methylthio)heptylmalic acid <=> 3-(7'-Methylthio)heptylmalic acid (R08645, EC 4.2.1.170). Catalysed by 3-isopropylmalate/(R)-2-methylmalate dehydratase large subunit: leuC.

Modules complete in this genome
* Valine/isoleucine biosynthesis, pyruvate => valine / 2-oxobutanoate => isoleucine (M00019)
* Ornithine biosynthesis, glutamate => ornithine (M00028)
* Citrate cycle, first carbon oxidation, oxaloacetate => 2-oxoglutarate (M00010)
* Citrate cycle, second carbon oxidation, 2-oxoglutarate => oxaloacetate (M00011)
* Leucine biosynthesis, 2-oxoisovalerate => 2-oxoisocaproate (M00432)
* Pyruvate oxidation, pyruvate => acetyl-CoA (M00307)
